One subsystem of iVS941_fixed (DanniD3/REI601M_lokaverkefni), a genome-scale metabolic model of an organism or community that the file does not name: 29 reactions.
The model file names no subsystems; reactions are grouped by the subsystem or pathway that their identifiers have in BiGG, VMH, KEGG or MetaCyc, so a group may be only a fragment of its pathway.

1. 2-phospho-L-lactate synthase
   GTP C10H12N5O14P3 + lac-L → GDP C10H12N5O11P2 + H+ + 2plac-L  (cytoplasm)

2. LPPG synthetase, EC 2.7.7.68
   GTP C10H12N5O14P3 + H+ + 2plac-L → Diphosphate + Lactyl-(2)-diphospho-(5')-guanosine  (cytoplasm)

3. LPPG Fo 2-phospho-L-lactate transferase, EC 2.7.8.28
   7,8-didemethyl-8-hydroxy-5-deazariboflavin + Lactyl-(2)-diphospho-(5')-guanosine → H+ + GMP C10H12N5O8P + f420-0  (cytoplasm)

4. 5-hydroxybenzimidazole synthase
   Riboflavin C17H20N4O6 → Unknown riboflavin degradation product + 5-hydroxybenzimidazole  (cytoplasm)

5. Nicotinate-nucleotide 5-hydroxybenzimidazole phosphoribosyltransferase
   5-hydroxybenzimidazole + Nicotinate D-ribonucleotide → H+ + Nicotinate + N1-(5-Phospho-alpha-D-ribosyl)-5-hydroxybenzimidazole  (cytoplasm)

6. alpha-ribazole 5-phosphate phosphatase
   H2O + N1-(5-Phospho-alpha-D-ribosyl)-5-hydroxybenzimidazole → Phosphate + N1-(alpha-D-ribosyl)-5-hydroxybenzimidazole  (cytoplasm)

7. Adenosylcobalamin 5-phosphate synthase
   Adenosine-GDP-cobinamide + N1-(alpha-D-ribosyl)-5-hydroxybenzimidazole → H+ + GMP C10H12N5O8P + Adenosylcobalamin-HBI  (cytoplasm)

8. Adenosyl cobinamide amidohydrolase, EC 3.5.1.90
   H2O + Adenosyl cobinamide → Adenosyl-cobyric acid + 1-Aminopropan-2-ol  (cytoplasm)

9. aminopropanol phosphorylase
   ATP C10H12N5O13P3 + 1-Aminopropan-2-ol → H+ + ADP C10H12N5O10P2 + D-1-Aminopropan-2-ol O-phosphate  (cytoplasm)

10. cobIalamin-HBI adenosyltransferase
   H+ + ATP C10H12N5O13P3 + Cob(I)alamin-HBI → Inorganic triphosphate + Adenosylcobalamin-HBI  (cytoplasm)

11. cobIalamin degradation
   Cob(I)alamin → Cobinamide + Unknown degradation product of cbl1 for adocbl-HBI synthesis  (cytoplasm)

12. 7,8-didemethyl-8-hydroxy-5-deazariboflavin synthetase
   2 NADP+ + H2O + 3-(4-Hydroxyphenyl)pyruvate + 4-(1-D-Ribitylamino)-5-aminouracil → 2 H+ + 2 NADPH + Ammonium + Oxalate + 7,8-didemethyl-8-hydroxy-5-deazariboflavin  (cytoplasm)

13. coenzyme F430 precursor synthase 1 aminase
   2 ATP C10H12N5O13P3 + 2 H2O + 2 gln-L + Nickel + Dihydrosirohydrochlorin → 5 H+ + 2 Phosphate + 2 glu-L + 2 ADP C10H12N5O10P2 + Coenzyme F390 precursor 1  (cytoplasm)

14. coenzyme F430 precursor synthase 2 reduction
   2 H+ + NADH + Coenzyme F390 precursor 1 → NAD+ + Coenzyme F430 precursor 2  (cytoplasm)

15. coenzyme F430 precursor synthase 3 reduction
   H+ + NADH + Coenzyme F430 precursor 2 → NAD+ + Coenzyme f430 precursor 3  (cytoplasm)

16. coenzyme F430 precursor synthase 4 cyclization
   Coenzyme f430 precursor 3 → 15,17-seco-F430-17-acid  (cytoplasm)

17. coenzyme F430 precursor synthase 5 cyclization
   H+ + 15,17-seco-F430-17-acid → H2O + Coenzyme F430  (cytoplasm)

18. triaminopyrimidine triphosphate phosphorilase
   H2O + Triaminopyrimidine triphosphate → H+ + Diphosphate + 2 5 Diamino 6 hydroxy 4 5 phosphoribosylamino pyrimidine C9H14N5O8P  (cytoplasm)

19. 2,5-diamino-6-ribosylamino-43H-pyrimidinone 5-phosphate reductase
   H+ + NADH + 2 5 Diamino 6 hydroxy 4 5 phosphoribosylamino pyrimidine C9H14N5O8P → NAD+ + 2 5 diamino 6 ribitylamino 4 3H pyrimidinone 5 phosphate C9H16N5O8P  (cytoplasm)

20. coenzyme F390 hydrolase ATP
   H2O + Coenzyme F390 (adenosine) → AMP C10H12N5O7P + H+ + f420-2  (cytoplasm)

21. coenzyme F390 synthetase ATP, EC 2.7.7.
   ATP C10H12N5O13P3 + f420-2 → Diphosphate + Coenzyme F390 (adenosine)  (cytoplasm)

22. coenzyme F390 synthetase GTP, EC 2.7.7.
   GTP C10H12N5O14P3 + f420-2 → Diphosphate + Coenzyme F390 (guanosine)  (cytoplasm)

23. coenzyme F390 hydrolase GTP
   H2O + Coenzyme F390 (guanosine) → H+ + f420-2 + GMP C10H12N5O8P  (cytoplasm)

24. isopentenyl diphosphate isomerase type3
   H+ + NADH + f420-2 + Isopentenyl diphosphate → NAD+ + f420-2h2 + Dimethylallyl diphosphate  (cytoplasm)

25. isopentenyl diphosphate isomerase type3
   H+ + NADPH + f420-2 + Isopentenyl diphosphate → NADP+ + f420-2h2 + Dimethylallyl diphosphate  (cytoplasm)

26. malate dehydrogenase other direction, EC 1.1.1.299, 1.1.1.37
   H+ + Oxaloacetate + NADH → NAD+ + mal-L  (cytoplasm)

27. malate dehydrogenase NADP, EC 1.1.1.299, 1.1.1.82
   NADP+ + mal-L ⇌ H+ + NADPH + Oxaloacetate  (cytoplasm)

28. L-sulfolactate dehydrogenase NAD irreversible other direction, EC 1.1.1.310
   H+ + NADH + 3-Sulfopyruvate → NAD+ + sl-L  (cytoplasm)

29. L-sulfolactate dehydrogenase NADP, EC 1.1.1.272
   NADP+ + sl-L ⇌ H+ + NADPH + 3-Sulfopyruvate  (cytoplasm)

Subsystem: Vitamins & Cofactor Biosynthesis